One subsystem of Path2Models BMID000000142170, a genome-scale metabolic model of Clostridium stercorarium subsp. stercorarium (strain ATCC 35414 / DSM 8532 / NCIMB 11754): 6 reactions and 5 genes.
The model assigns no subsystems; reactions are grouped by the KEGG pathway of their KEGG reaction, so a group may be only a fragment of its pathway. Arrows are two-way because the pipeline did not curate directions.

1. Phenylacetate:CoA ligase, EC 6.2.1.-, 6.2.1.30
   diphosphate(3-) + AMP + phenylacetyl-CoA(4-) ⇌ CoA + ATP + phenylacetate  (intracellular)
   Genes: Cst_c07960 or Cst_c24410

2. L-Phenylalanine:2-oxoglutarate aminotransferase, EC 2.6.1.1, 2.6.1.24, 2.6.1.42, 2.6.1.5, 2.6.1.57, 2.6.1.58, 2.6.1.60, 2.6.1.7, 2.6.1.9
   2-oxoglutarate + L-phenylalanine ⇌ keto-phenylpyruvate + L-glutamate  (intracellular)
   Genes: Cst_c02760 or Cst_c24810

3. L-phenylalanine:NAD+ oxidoreductase (deaminating), EC 1.4.1.20, 1.4.1.9
   H2O + NAD(+) + L-phenylalanine ⇌ H(+) + NADH(2-) + NH4(+) + keto-phenylpyruvate  (intracellular)
   Genes: Cst_c02760 or Cst_c24810

4. acetaldehyde:NAD+ oxidoreductase (CoA-acetylating), EC 1.2.1.10
   H(+) + NADH(2-) + acetyl-CoA(4-) ⇌ CoA + acetaldehyde + NAD(+)  (intracellular)
   Genes: Cst_c18840

5. L-Phenylalanine:oxygen oxidoreductase (deaminating), EC 1.4.3.2
   H2O + dioxygen + L-phenylalanine ⇌ NH4(+) + keto-phenylpyruvate + hydrogen peroxide  (intracellular)
   Genes: Cst_c02760 or Cst_c24810

6. L-phenylalanine:pyruvate aminotransferase, EC 2.6.1.58
   pyruvate + L-phenylalanine ⇌ keto-phenylpyruvate + L-alanine zwitterion  (intracellular)
   Genes: Cst_c02760 or Cst_c24810

Genes: Cst_c07960, Cst_c24410, Cst_c02760, Cst_c24810, Cst_c18840

Subsystem: Phenylalanine metabolism